Arginine and proline metabolism in Helicobacter pylori 35A
Subsystem of AGORA2 Helicobacter pylori 35A, a genome-scale metabolic model of Helicobacter pylori 35A, version 2.01. It holds 24 reactions and 33 genes.
Reactions are grouped by the subsystem they have in other AGORA2 strains.

- 1-Pyrroline-4-hydroxy-2-carboxylate + H2O + H+ <-> 2,5-Dioxopentanoate + Ammonium in the cytoplasm. 1-Pyrroline-4-hydroxy-2-carboxylate aminohydrolase (decyclizing) (EC 3.5.4.22), encoded by HMPREF4655_RS00480. MetaNetX MNXR93752.
- 5-Deoxyadenosine + H2O -> 5-deoxyribose + Adenine in the cytoplasm. 5-deoxyadenosine nuclosidase, no gene assigned.
- N(2)-acetyl-L-ornithine + Carbamoyl phosphate -> N-Acetyl-L-citrulline + phosphate in the cytoplasm. N-acetylornithine carbamoyltransferase (EC 2.1.3.9), encoded by HMPREF4655_RS02905 or WP_001239863.1. MetaNetX MNXR8742.
- S-Adenosyl-L-methionine + H+ -> S-Adenosylmethioninamine + CO2 in the cytoplasm. Adenosylmethionine Decarboxylase (EC 4.1.1.50), no gene assigned. Rhea 15984; KEGG R00178; MetaNetX MNXR95455.
- 4-Guanidinobutanamide + H2O -> 4-Guanidinobutanoate + Ammonium in the cytoplasm. amidase (EC 3.5.1.4), encoded by HMPREF4655_RS02575. MetaNetX MNXR81677.
- 4-Aminobutanoate + L-arginine <-> 4-Guanidinobutanoate + Ornithine in the cytoplasm. L-Arginine:glycine amidinotransferase, encoded by HMPREF4655_RS00430 or WP_001155137.1.
- 2-Oxoglutarate + Ornithine -> L-Glutamate 5-semialdehyde + L-glutamate in the cytoplasm. ornithine transaminase (EC 2.6.1.13), no gene assigned. MetaNetX MNXR32050.
- H2O + 2-Phenylacetamide -> Ammonium + phenylacetate in the cytoplasm. amidase (EC 3.5.1.4), encoded by HMPREF4655_RS02575. MetaNetX MNXR81678.
- Acetamide + H2O -> Acetate + Ammonium in the cytoplasm. amidase (EC 3.5.1.4), encoded by HMPREF4655_RS02575. MetaNetX MNXR81680.
- Acrylamide + H2O -> acrylate + Ammonium in the cytoplasm. amidase (EC 3.5.1.4), encoded by HMPREF4655_RS02575. MetaNetX MNXR81681.
- L-arginine + H+ -> agmatinium(2+) + CO2 in the cytoplasm. arginine decarboxylase (EC 4.1.1.19), encoded by HMPREF4655_RS05920 or WP_001158599.1. MetaNetX MNXR778.
- agmatinium(2+) + H2O -> N-Carbamoylputrescine + Ammonium in the cytoplasm. Agmantine deiminase (EC 3.5.3.12), encoded by HMPREF4655_RS07510 or HMPREF4655_RS01315 or WP_000827261.1. MetaNetX MNXR81576.
- creatinine + H2O + H+ <-> N-Methylhydantoin + Ammonium in the cytoplasm. Creatinine iminohydrolase, encoded by HMPREF4655_RS03850 or HMPREF4655_RS03860 or WP_000825038.1.
- 2-Oxoglutarate + erythro-4-hydroxy-L-glutamate(1-) -> 4-hydroxy-2-oxoglutarate(2-) + L-glutamate in the cytoplasm. L-Erythro-4-Hydroxyglutamate:2-Oxoglutarate Aminotransferase (EC 2.6.1.1), encoded by WP_000967313.1 or HMPREF4655_RS04480. MetaNetX MNXR33771.
- 4-hydroxy-2-oxoglutarate(2-) <-> glyoxylate + Pyruvate in the cytoplasm. 2-dehydro-3-deoxy-phosphogluconate aldolase (EC 4.1.2.14), encoded by (HMPREF4655_RS06270 and HMPREF4655_RS06270) or HMPREF4655_RS06270. MetaNetX MNXR1487.
- gamma-glutamyl-gamma-butyraldehyde + H2O + NADP+ <-> gamma-glutamyl-gamma aminobutyric acid + 2 H+ + NADPH in the cytoplasm. gamma-glutamyl-gamma aminobutyric acid dehydrogenase (EC 1.2.1.-), encoded by HMPREF4655_RS06720 or WP_000860917.1. MetaNetX MNXR2598.
- gamma-glutamyl-gamma-butyraldehyde + H2O + NAD+ <-> gamma-glutamyl-gamma aminobutyric acid + 2 H+ + NADH in the cytoplasm. Gamma-glutamyl-gamma aminobutyric acid dehydrogenase, NAD (EC 1.2.1.-), encoded by WP_000860917.1 or HMPREF4655_RS06720. MetaNetX MNXR85589.
- ATP + Reduced glutathione + Spermidine -> ADP + Glutathionylspermidine + H+ + phosphate in the cytoplasm. Glutathionylspermidine synthetase (EC 6.3.1.8), encoded by WP_001197181.1. MetaNetX MNXR2823.
- 5-Methylthioadenosine + H2O -> 5-Methylthio-D-ribose + Adenine in the cytoplasm. methylthioadenosine nucleosidase (EC 3.2.2.16), no gene assigned. MetaNetX MNXR3638.
- NADP+ + L-proline <-> 1-Pyrroline-5-carboxylate + 2 H+ + NADPH in the cytoplasm. L-ProlineNADP+ 5-oxidoreductase (EC 1.5.1.2), encoded by HMPREF4655_RS06555 or WP_000404480.1. MetaNetX MNXR7299.
- NAD+ + L-proline -> 1-Pyrroline-5-carboxylate + 2 H+ + NADH in the cytoplasm. L-ProlineNAD+ 5-Oxidoreductase (EC 1.5.1.2, 1.5.99.8), encoded by WP_000404480.1 or HMPREF4655_RS06555. Rhea 14108; KEGG R01248; MetaNetX MNXR102303.
- FAD + L-proline -> 1-Pyrroline-5-carboxylate + FADH2 + H+ in the cytoplasm. Proline Dehydrogenase (EC 1.5.-.-, 1.5.99.8), encoded by HMPREF4655_RS01335. KEGG R10507; MetaNetX MNXR103187.
- trans-4-hydroxy-L-proline + FAD <-> L-1-Pyrroline-3-hydroxy-5-carboxylate + FADH2 + H+ in the cytoplasm. Proline dehydrogenase (trans-4-Hydroxy-L-proline) (EC 1.5.99.8), encoded by HMPREF4655_RS01335. MetaNetX MNXR85051.
- H2O + 2 H+ + Urea -> CO2 + 2 Ammonium in the cytoplasm. urease (EC 3.5.1.5), encoded by (HMPREF4655_RS01420 and HMPREF4655_RS01425 and HMPREF4655_RS01425) or ((WP_000583035.1 or HMPREF4655_RS01410) and (WP_000238746.1 or HMPREF4655_RS01400) and HMPREF4655_RS01395 and (WP_041201249.1 or HMPREF4655_RS01405)) or HMPREF4655_RS04075. MetaNetX MNXR84402.

Genes: HMPREF4655_RS00480, HMPREF4655_RS02905, WP_001239863.1, HMPREF4655_RS07510, HMPREF4655_RS01315, WP_000827261.1, HMPREF4655_RS02575, HMPREF4655_RS00430, WP_001155137.1, HMPREF4655_RS05920, WP_001158599.1, HMPREF4655_RS03850, HMPREF4655_RS03860, WP_000825038.1, HMPREF4655_RS06270, WP_000967313.1, HMPREF4655_RS04480, HMPREF4655_RS06720, WP_000860917.1, WP_001197181.1, HMPREF4655_RS06555, WP_000404480.1, HMPREF4655_RS01335, HMPREF4655_RS01420, HMPREF4655_RS01425, WP_000583035.1, HMPREF4655_RS01410, WP_000238746.1, HMPREF4655_RS01400, HMPREF4655_RS01395, WP_041201249.1, HMPREF4655_RS01405, HMPREF4655_RS04075